# Cardiolipin Biosynthesis CL(10:0/i-12:0/16:0/i-20:0) (SMP0180230, PW181922)

Organism: Homo sapiens
Category: Metabolic

## Summary
Cardiolipin (CL) is an important component of the inner mitochondrial membrane where it constitutes about 20% of the total lipid composition. It is essential for the optimal function of numerous enzymes that are involved in mitochondrial energy metabolism (Wikipedia). Cardiolipin biosynthesis occurs mainly in the mitochondria, but there also exists an alternative synthesis route for CDP-diacylglycerol that takes place in the endoplasmic reticulum. This second route may supplement this pathway. All membrane-localized enzymes are coloured dark green in the image. First, dihydroxyacetone phosphate (or glycerone phosphate) from glycolysis is used by the cytosolic enzyme glycerol-3-phosphate dehydrogenase [NAD(+)] to synthesize sn-glycerol 3-phosphate. Second, the mitochondrial outer membrane enzyme glycerol-3-phosphate acyltransferase esterifies an acyl-group to the sn-1 position of sn-glycerol 3-phosphate to form 1-acyl-sn-glycerol 3-phosphate (lysophosphatidic acid or LPA). Third, the enzyme 1-acyl-sn-glycerol-3-phosphate acyltransferase converts LPA into phosphatidic acid (PA or 1,2-diacyl-sn-glycerol 3-phosphate) by esterifying an acyl-group to the sn-2 position of the glycerol backbone. PA is then transferred to the inner mitochondrial membrane to continue cardiolipin synthesis. Fourth, magnesium-dependent phosphatidate cytidylyltransferase catalyzes the conversion of PA into CDP-diacylglycerol. Fifth, CDP-diacylglycerol--glycerol-3-phosphate 3-phosphatidyltransferase synthesizes phosphatidylglycerophosphate (PGP). Sixth, phosphatidylglycerophosphatase and protein-tyrosine phosphatase dephosphorylates PGP to form phosphatidylglycerol (PG). Last, cardiolipin synthase catalyzes the synthesis of cardiolipin by transferring a phosphatidyl group from a second CDP-diacylglycerol to PG. It requires a divalent metal cation cofactor.

## Proteins
Glycerol-3-phosphate dehydrogenase [NAD(+)], cytoplasmic (GPD1, P21695); 1-Acyl-sn-glycerol-3-phosphate acyltransferase epsilon (AGPAT5, Q9NUQ2); Phosphatidate cytidylyltransferase 2 (CDS2, O95674); CDP-diacylglycerol--glycerol-3-phosphate 3-phosphatidyltransferase, mitochondrial (PGS1, Q32NB8); Phosphatidylglycerophosphatase and protein-tyrosine phosphatase 1 (PTPMT1, Q8WUK0); Cardiolipin synthase (CRLS1, Q9UJA2); Glycerol-3-phosphate acyltransferase

## Genes in the diagram
GPAM

## Metabolites
Coenzyme A; Cytidine monophosphate; Cytidine triphosphate; Decanoyl-CoA; Dihydroxyacetone phosphate; Glycerol 3-phosphate; Hydrogen Ion; Isododecanoyl-CoA; LysoPA(10:0/0:0); NAD; NADH; PA(10:0/i-12:0); PG(16:0/16:0); Phosphate; Pyrophosphate; Water

## Reactions among these elements
1. Dihydroxyacetone phosphate + NADH => Glycerol 3-phosphate + NAD; catalysed by Glycerol-3-phosphate dehydrogenase [NAD(+)], cytoplasmic (GPD1)
2. Decanoyl-CoA + Glycerol 3-phosphate => Coenzyme A + LysoPA(10:0/0:0); catalysed by Glycerol-3-phosphate acyltransferase (GPAM), glycerol-3-phosphate acyltransferase
3. LysoPA(10:0/0:0) + Isododecanoyl-CoA => Coenzyme A + PA(10:0/i-12:0); catalysed by 1-Acyl-sn-glycerol-3-phosphate acyltransferase epsilon

## References
PMID 16678169, PMID 21173190, PMID 22409430, PMID 18238778, PMID 16460752, PMID 24549054, PMID 7772607, PMID 14702039, PMID 17974005